One subsystem of 1308.1128 (emmamglass/ProbioticsAndWomensHealth), a genome-scale metabolic model of Streptococcus thermophilus: 4 reactions and 7 genes.
The model file names no subsystems; reactions are grouped by the subsystem or pathway that their identifiers have in BiGG, VMH, KEGG or MetaCyc, so a group may be only a fragment of its pathway.
The model names genes by KEGG entries, such as stc:str0217. These are probably homologs, not this organism's own genes.

reaction | equation | compartment | EC | gene rule | PMID
Phosphoglycolate Phosphatase, Glyoxysomal | 2-Phosphoglycolate + H2O => Glycolate + Phosphate | cytosol | 3.1.3.18 | stc:str0217 or htq:FRZ44_42020 or sths:AVT04_00415 or orn:DV701_13055 | -
(2S)-ethylmalonyl-CoA epimerase | Ethylmalonyl-CoA <=> (2R)-ethylmalonyl-CoA | cytosol | 5.1.99.1 | dav:DESACE_02170 | -
Formyltetrahydrofolate Hydrolase | H2O + 10-Formyltetrahydrofolate <=> Formate + H+ + Tetrahydrofolate | cytosol | 3.5.1.10 | hae:halTADL_3051 | -
Aminomethyltransferase | NAD + Glycine + Tetrahydrofolate <=> NADH + CO2 + NH3 + 5-10-Methylenetetrahydrofolate | cytosol | 1.4.4.2, 1.8.1.4, 2.1.2.10 | stl:stu1048 | -

Genes: stc:str0217, htq:FRZ44_42020, sths:AVT04_00415, orn:DV701_13055, stl:stu1048, dav:DESACE_02170, hae:halTADL_3051

Subsystem: Glyoxylate and dicarboxylate metabolism